Fatty acid synthesis in Clostridium sporosphaeroides DSM 1294
Subsystem of AGORA 1.03 Clostridium sporosphaeroides DSM 1294, a genome-scale metabolic model of Clostridium sporosphaeroides DSM 1294. It holds 110 reactions and 15 genes.

1. 3-oxoacyl-[acyl-carrier-protein] synthase (n-C10:0), EC 2.3.1.86
   H+ + Malonyl-[acyl-carrier protein] + Octanoyl-ACP (n-C8:0ACP) → 3-Oxodecanoyl-[acyl-carrier protein] + acyl carrier protein + CO2  (cytosol)
   Genes: g.29574.CDS.1524 and g.29574.CDS.1811

2. 3-oxoacyl-[acyl-carrier-protein] reductase (n-C10:0), EC 1.1.1.100, 2.3.1.-, 2.3.1.85
   3-Oxodecanoyl-[acyl-carrier protein] + H+ + NADPH ⇌ (R)-3-Hydroxydecanoyl-[acyl-carrier protein] + NADP+  (cytosol)
   Genes: g.29574.CDS.1639 or g.29574.CDS.204 or g.29574.CDS.3018 or g.29574.CDS.1031 or g.29574.CDS.2946 or g.29574.CDS.2307 or g.29574.CDS.2998

3. acyl-[acyl-carrier-protein] synthetase  (n-C12:0), EC 6.2.1.
   acyl carrier protein + ATP + laurate → AMP + Dodecanoyl-ACP (n-C12:0ACP) + Diphosphate  (cytosol)

4. 3-oxoacyl-[acyl-carrier-protein] synthase (n-C14:0), EC 2.3.1.86
   Dodecanoyl-ACP (n-C12:0ACP) + H+ + Malonyl-[acyl-carrier protein] → 3-Oxotetradecanoyl-[acyl-carrier protein] + acyl carrier protein + CO2  (cytosol)
   Genes: g.29574.CDS.1811 and g.29574.CDS.1524

5. 3-oxoacyl-[acyl-carrier-protein] reductase (n-C14:0), EC 1.1.1.100, 2.3.1.-, 2.3.1.85
   3-Oxotetradecanoyl-[acyl-carrier protein] + H+ + NADPH ⇌ (R)-3-Hydroxytetradecanoyl-[acyl-carrier protein] + NADP+  (cytosol)
   Genes: g.29574.CDS.2307 or g.29574.CDS.204 or g.29574.CDS.1639 or g.29574.CDS.3018 or g.29574.CDS.1031 or g.29574.CDS.2946 or g.29574.CDS.2998

6. 10-methyl-undecanoyl-ACPmalonyl-[acyl-carrier-protein] C-acyltransferase (decarboxylating)
   10-methyl-undecanoyl-ACP + H+ + Malonyl-[acyl-carrier protein] → 12-methyl-3-oxo-tridecanoyl-ACP + acyl carrier protein + CO2  (cytosol)
   Genes: g.29574.CDS.1811 and g.29574.CDS.1524

7. 12-methyl-3-oxo-tridecanoyl-ACPNADP+ oxidoreductase
   12-methyl-3-oxo-tridecanoyl-ACP + H+ + NADPH ⇌ 12-methyl-3-hydroxy-tridecanoyl-ACP + NADP+  (cytosol)
   Genes: g.29574.CDS.204 or g.29574.CDS.1639 or g.29574.CDS.2946 or g.29574.CDS.1031 or g.29574.CDS.3018 or g.29574.CDS.2307 or g.29574.CDS.2998

8. 3-oxoacyl-[acyl-carrier-protein] synthase (n-C12:0), EC 2.3.1.86
   Decanoyl-ACP (n-C10:0ACP) + H+ + Malonyl-[acyl-carrier protein] → 3-Oxododecanoyl-[acyl-carrier protein] + acyl carrier protein + CO2  (cytosol)
   Genes: g.29574.CDS.1811 and g.29574.CDS.1524

9. 3-oxoacyl-[acyl-carrier-protein] reductase (n-C12:0), EC 1.1.1.100, 2.3.1.-, 2.3.1.85
   3-Oxododecanoyl-[acyl-carrier protein] + H+ + NADPH ⇌ (R)-3-Hydroxydodecanoyl-[acyl-carrier protein] + NADP+  (cytosol)
   Genes: g.29574.CDS.2307 or g.29574.CDS.3018 or g.29574.CDS.1031 or g.29574.CDS.2946 or g.29574.CDS.1639 or g.29574.CDS.204 or g.29574.CDS.2998

10. 12-methyl-tridecanoyl-ACPmalonyl-[acyl-carrier-protein] C-acyltransferase (decarboxylating)
   12-methyl-tridecanoyl-ACP + H+ + Malonyl-[acyl-carrier protein] → 14-methyl-3-oxo-pentadecanoyl-ACP + acyl carrier protein + CO2  (cytosol)
   Genes: g.29574.CDS.1524 and g.29574.CDS.1811

11. 14-methyl-3-oxo-pentadecanoyl-ACPNADP+ oxidoreductase
   14-methyl-3-oxo-pentadecanoyl-ACP + H+ + NADPH ⇌ 14-methyl-3-hydroxy-pentadecanoyl-ACP + NADP+  (cytosol)
   Genes: g.29574.CDS.1031 or g.29574.CDS.2946 or g.29574.CDS.3018 or g.29574.CDS.1639 or g.29574.CDS.204 or g.29574.CDS.2307 or g.29574.CDS.2998

12. 3-oxoacyl-[acyl-carrier-protein] synthase (n-C16:0), EC 2.3.1.86
   H+ + Malonyl-[acyl-carrier protein] + Myristoyl-ACP (n-C14:0ACP) → 3-Oxohexadecanoyl-[acyl-carrier protein] + acyl carrier protein + CO2  (cytosol)
   Genes: g.29574.CDS.1811 and g.29574.CDS.1524

13. 3-oxoacyl-[acyl-carrier-protein] reductase (n-C16:0), EC 1.1.1.100, 2.3.1.-, 2.3.1.85
   3-Oxohexadecanoyl-[acyl-carrier protein] + H+ + NADPH ⇌ R-3-hydroxypalmitoyl-[acyl-carrier protein] + NADP+  (cytosol)
   Genes: g.29574.CDS.2998 or g.29574.CDS.2307 or g.29574.CDS.1031 or g.29574.CDS.2946 or g.29574.CDS.3018 or g.29574.CDS.1639 or g.29574.CDS.204

14. 3-oxoacyl-[acyl-carrier-protein] synthase (n-C18:0), EC 2.3.1.41
   H+ + Malonyl-[acyl-carrier protein] + Palmitoyl-ACP (n-C16:0ACP) → 3-Oxooctadecanoyl-[acyl-carrier protein] + acyl carrier protein + CO2  (cytosol)
   Genes: g.29574.CDS.1811 and g.29574.CDS.1524

15. 3-oxoacyl-[acyl-carrier-protein] reductase (n-C18:0), EC 1.1.1.100
   3-Oxooctadecanoyl-[acyl-carrier protein] + H+ + NADPH ⇌ (R)-3-Hydroxyoctadecanoyl-[acyl-carrier protein] + NADP+  (cytosol)
   Genes: g.29574.CDS.2998 or g.29574.CDS.2307 or g.29574.CDS.1639 or g.29574.CDS.204 or g.29574.CDS.1031 or g.29574.CDS.3018 or g.29574.CDS.2946

16. 2-methylpropionyl-ACPmalonyl-[acyl-carrier-protein] C-acyltransferase (decarboxylating)
   2-methylpropionyl-ACP,isobutyryl-ACP + H+ + Malonyl-[acyl-carrier protein] → 4-methyl-3-oxo-pentanoyl-ACP + acyl carrier protein + CO2  (cytosol)
   Genes: g.29574.CDS.1811 and g.29574.CDS.1524

17. 4-methyl-3-oxo-pentanoyl-ACPNADP+ oxidoreductase
   4-methyl-3-oxo-pentanoyl-ACP + H+ + NADPH ⇌ 4-methyl-3-hydroxy-pentanoyl-ACP + NADP+  (cytosol)
   Genes: g.29574.CDS.2998 or g.29574.CDS.2307 or g.29574.CDS.2946 or g.29574.CDS.1031 or g.29574.CDS.3018 or g.29574.CDS.1639 or g.29574.CDS.204

18. 3-methylbutanoyl-ACPmalonyl-[acyl-carrier-protein] C-acyltransferase (decarboxylating)
   3-methylbutanoyl-ACP,isovaleryl-ACP + H+ + Malonyl-[acyl-carrier protein] → 5-methyl-3-oxo-hexanoyl-ACP + acyl carrier protein + CO2  (cytosol)
   Genes: g.29574.CDS.1811 and g.29574.CDS.1524

19. 5-methyl-3-oxo-hexanoyl-ACPNADP+ oxidoreductase
   5-methyl-3-oxo-hexanoyl-ACP + H+ + NADPH ⇌ 5-methyl-3-hydroxy-hexanoyl-ACP + NADP+  (cytosol)
   Genes: g.29574.CDS.2307 or g.29574.CDS.1031 or g.29574.CDS.3018 or g.29574.CDS.2946 or g.29574.CDS.204 or g.29574.CDS.1639 or g.29574.CDS.2998

20. 5-methyl-3-hydroxy-hexanoyl-ACP hydro-lyase
   5-methyl-3-hydroxy-hexanoyl-ACP → 5-methyl-trans-hex-2-enoyl-ACP + H2O  (cytosol)
   Genes: unknown gene

21. 5mthex2eACP[c][e]:nad[c]P+ oxidoreductase (A-specific)
   5-methyl-trans-hex-2-enoyl-ACP + H+ + NADPH → 5-methyl-hexanoyl-ACP + NADP+  (cytosol)
   Genes: unknown gene

22. 5-methyl-hexanoyl-ACPmalonyl-[acyl-carrier-protein] C-acyltransferase (decarboxylating)
   5-methyl-hexanoyl-ACP + H+ + Malonyl-[acyl-carrier protein] → 7-methyl-3-oxo-octanoyl-ACP + acyl carrier protein + CO2  (cytosol)
   Genes: g.29574.CDS.1811 and g.29574.CDS.1524

23. 7-methyl-3-oxo-octanoyl-ACPNADP+ oxidoreductase
   7-methyl-3-oxo-octanoyl-ACP + H+ + NADPH ⇌ 7-methyl-3-hydroxy-octanoyl-ACP + NADP+  (cytosol)
   Genes: g.29574.CDS.2307 or g.29574.CDS.204 or g.29574.CDS.1639 or g.29574.CDS.3018 or g.29574.CDS.1031 or g.29574.CDS.2946 or g.29574.CDS.2998

24. 7-methyl-3-hydroxy-octanoyl-ACP hydro-lyase
   7-methyl-3-hydroxy-octanoyl-ACP → 7-methyl-trans-oct-2-enoyl-ACP + H2O  (cytosol)
   Genes: unknown gene

25. 7mtoct2eACP[c][e]:nad[c]P+ oxidoreductase (A-specific)
   7-methyl-trans-oct-2-enoyl-ACP + H+ + NADPH → 7-methyl-octanoyl-ACP + NADP+  (cytosol)
   Genes: unknown gene

26. 7-methyl-octanoyl-ACPmalonyl-[acyl-carrier-protein] C-acyltransferase (decarboxylating)
   7-methyl-octanoyl-ACP + H+ + Malonyl-[acyl-carrier protein] → 9-methyl-3-oxo-decanoyl-ACP + acyl carrier protein + CO2  (cytosol)
   Genes: g.29574.CDS.1811 and g.29574.CDS.1524

27. 9-methyl-3-oxo-decanoyl-ACPNADP+ oxidoreductase
   9-methyl-3-oxo-decanoyl-ACP + H+ + NADPH ⇌ 9-methyl-3-hydroxy-decanoyl-ACP + NADP+  (cytosol)
   Genes: g.29574.CDS.2998 or g.29574.CDS.2307 or g.29574.CDS.1639 or g.29574.CDS.204 or g.29574.CDS.2946 or g.29574.CDS.1031 or g.29574.CDS.3018

28. 9-methyl-3-hydroxy-decanoyl-ACP hydro-lyase
   9-methyl-3-hydroxy-decanoyl-ACP → 9-methyl-trans-dec-2-enoyl-ACP + H2O  (cytosol)
   Genes: unknown gene

29. 9-methyl-trans-dec-2-enoyl-ACPNAD+ oxidoreductase (A-specific)
   9-methyl-trans-dec-2-enoyl-ACP + H+ + NADH → 9-methyl-decanoyl-ACP + NAD+  (cytosol)
   Genes: unknown gene

30. 9-methyl-decanoyl-ACPmalonyl-[acyl-carrier-protein] C-acyltransferase (decarboxylating)
   9-methyl-decanoyl-ACP + H+ + Malonyl-[acyl-carrier protein] → 11-methyl-3-oxo-dodecanoyl-ACP + acyl carrier protein + CO2  (cytosol)
   Genes: g.29574.CDS.1524 and g.29574.CDS.1811

31. 11-methyl-3-oxo-dodecanoyl-ACPNADP+ oxidoreductase
   11-methyl-3-oxo-dodecanoyl-ACP + H+ + NADPH ⇌ 11-methyl-3-hydroxy-dodecanoyl-ACP + NADP+  (cytosol)
   Genes: g.29574.CDS.2307 or g.29574.CDS.1639 or g.29574.CDS.204 or g.29574.CDS.2946 or g.29574.CDS.1031 or g.29574.CDS.3018 or g.29574.CDS.2998

32. 11-methyl-3-hydroxy-dodecanoyl-ACP hydro-lyase
   11-methyl-3-hydroxy-dodecanoyl-ACP → 11-methyl-trans-dodec-2-enoyl-ACP + H2O  (cytosol)
   Genes: unknown gene

33. 11-methyl-trans-dodec-2-enoyl-ACPNAD+ oxidoreductase (A-specific)
   11-methyl-trans-dodec-2-enoyl-ACP + H+ + NADH → 11-methyl-dodecanoyl-ACP + NAD+  (cytosol)
   Genes: unknown gene

34. 11-methyl-dodecanoyl-ACPmalonyl-[acyl-carrier-protein] C-acyltransferase (decarboxylating)
   11-methyl-dodecanoyl-ACP + H+ + Malonyl-[acyl-carrier protein] → 13-methyl-3-oxo-tetra-decanoyl-ACP + acyl carrier protein + CO2  (cytosol)
   Genes: g.29574.CDS.1811 and g.29574.CDS.1524

35. 13-methyl-3-oxo-tetra-decanoyl-ACPNADP+ oxidoreductase
   13-methyl-3-oxo-tetra-decanoyl-ACP + H+ + NADPH ⇌ 13-methyl-3-hydroxy-tetra-decanoyl-ACP + NADP+  (cytosol)
   Genes: g.29574.CDS.2998 or g.29574.CDS.1031 or g.29574.CDS.2946 or g.29574.CDS.3018 or g.29574.CDS.1639 or g.29574.CDS.204 or g.29574.CDS.2307

36. 13-methyl-3-hydroxy-tetra-decanoyl-ACP hydro-lyase
   13-methyl-3-hydroxy-tetra-decanoyl-ACP → 13-methyl-trans-tetra-dec-2-enoyl-ACP + H2O  (cytosol)
   Genes: unknown gene

37. 13-methyl-trans-tetra-dec-2-enoyl-ACPNAD+ oxidoreductase (A-specific)
   13-methyl-trans-tetra-dec-2-enoyl-ACP + H+ + NADH → 13-methyl-tetra-decanoyl-ACP + NAD+  (cytosol)
   Genes: unknown gene

38. 13-methyl-tetra-decanoyl-ACPmalonyl-[acyl-carrier-protein] C-acyltransferase (decarboxylating)
   13-methyl-tetra-decanoyl-ACP + H+ + Malonyl-[acyl-carrier protein] → 15-methyl-3-oxo-hexa-decanoyl-ACP + acyl carrier protein + CO2  (cytosol)
   Genes: g.29574.CDS.1811 and g.29574.CDS.1524

39. 15-methyl-3-oxo-hexa-decanoyl-ACPNADP+ oxidoreductase
   15-methyl-3-oxo-hexa-decanoyl-ACP + H+ + NADPH ⇌ 15-methyl-3-hydroxy-hexa-decanoyl-ACP + NADP+  (cytosol)
   Genes: g.29574.CDS.2307 or g.29574.CDS.1031 or g.29574.CDS.3018 or g.29574.CDS.2946 or g.29574.CDS.204 or g.29574.CDS.1639 or g.29574.CDS.2998

40. 15-methyl-3-hydroxy-hexa-decanoyl-ACP hydro-lyase
   15-methyl-3-hydroxy-hexa-decanoyl-ACP → 15-methyl-trans-hexa-dec-2-enoyl-ACP + H2O  (cytosol)
   Genes: unknown gene

41. 15mtpalm2eACP[c][e]:nad[c]P+ oxidoreductase (A-specific)
   15-methyl-trans-hexa-dec-2-enoyl-ACP + H+ + NADPH → 15-methyl-hexa-decanoyl-ACP + NADP+  (cytosol)
   Genes: unknown gene

42. 4-methyl-3-oxo-hexanoyl-ACPmalonyl-[acyl-carrier-protein] C-acyltransferase (decarboxylating)
   2-methylbutanoyl-ACP,2-methylbutyryl-ACP + H+ + Malonyl-[acyl-carrier protein] → 4-methyl-3-oxo-hexanoyl-ACP + acyl carrier protein + CO2  (cytosol)
   Genes: g.29574.CDS.1811 and g.29574.CDS.1524

43. 4-methyl-3-oxo-hexanoyl-ACPNADP+ oxidoreductase
   4-methyl-3-oxo-hexanoyl-ACP + H+ + NADPH ⇌ 4-methyl-3-hydroxy-hexanoyl-ACP + NADP+  (cytosol)
   Genes: g.29574.CDS.204 or g.29574.CDS.1639 or g.29574.CDS.1031 or g.29574.CDS.3018 or g.29574.CDS.2946 or g.29574.CDS.2307 or g.29574.CDS.2998

44. 4-methyl-3-hydroxy-hexanoyl-ACP hydro-lyase
   4-methyl-3-hydroxy-hexanoyl-ACP → 4-methyl-trans-hex-2-enoyl-ACP + H2O  (cytosol)
   Genes: unknown gene

45. 4mthex2eACP[c][e]:nad[c]P+ oxidoreductase (A-specific)
   4-methyl-trans-hex-2-enoyl-ACP + H+ + NADPH → 4-methyl-hexanoyl-ACP + NADP+  (cytosol)
   Genes: unknown gene

46. 4-methyl-hexanoyl-ACPmalonyl-[acyl-carrier-protein] C-acyltransferase (decarboxylating)
   4-methyl-hexanoyl-ACP + H+ + Malonyl-[acyl-carrier protein] → 6-methyl-3-oxo-octanoyl-ACP + acyl carrier protein + CO2  (cytosol)
   Genes: g.29574.CDS.1524 and g.29574.CDS.1811

47. 6-methyl-3-oxo-octanoyl-ACPNADP+ oxidoreductase
   6-methyl-3-oxo-octanoyl-ACP + H+ + NADPH ⇌ 6-methyl-3-hydroxy-octanoyl-ACP + NADP+  (cytosol)
   Genes: g.29574.CDS.2998 or g.29574.CDS.2307 or g.29574.CDS.1639 or g.29574.CDS.204 or g.29574.CDS.2946 or g.29574.CDS.1031 or g.29574.CDS.3018

48. 6-methyl-3-hydroxy-octanoyl-ACP hydro-lyase
   6-methyl-3-hydroxy-octanoyl-ACP → 6-methyl-trans-oct-2-enoyl-ACP + H2O  (cytosol)
   Genes: unknown gene

49. 6-methyl-trans-oct-2-enoyl-ACPNAD+ oxidoreductase (A-specific)
   6-methyl-trans-oct-2-enoyl-ACP + H+ + NADH → 6-methyl-octanoyl-ACP + NAD+  (cytosol)
   Genes: unknown gene

50. 6-methyl-octanoyl-ACPmalonyl-[acyl-carrier-protein] C-acyltransferase (decarboxylating)
   6-methyl-octanoyl-ACP + H+ + Malonyl-[acyl-carrier protein] → 8-methyl-3-oxo-decanoyl-ACP + acyl carrier protein + CO2  (cytosol)
   Genes: g.29574.CDS.1811 and g.29574.CDS.1524

51. 8-methyl-3-oxo-decanoyl-ACPNADP+ oxidoreductase
   8-methyl-3-oxo-decanoyl-ACP + H+ + NADPH ⇌ 8-methyl-3-hydroxy-decanoyl-ACP + NADP+  (cytosol)
   Genes: g.29574.CDS.2998 or g.29574.CDS.2307 or g.29574.CDS.1639 or g.29574.CDS.204 or g.29574.CDS.1031 or g.29574.CDS.3018 or g.29574.CDS.2946

52. 8-methyl-3-hydroxy-decanoyl-ACP hydro-lyase
   8-methyl-3-hydroxy-decanoyl-ACP → 8-methyl-trans-dec-2-enoyl-ACP + H2O  (cytosol)
   Genes: unknown gene

53. 8-methyl-trans-dec-2-enoyl-ACPNAD+ oxidoreductase (A-specific)
   8-methyl-trans-dec-2-enoyl-ACP + H+ + NADH → 8-methyl-decanoyl-ACP + NAD+  (cytosol)
   Genes: unknown gene

54. 8-methyl-decanoyl-ACPmalonyl-[acyl-carrier-protein] C-acyltransferase (decarboxylating)
   8-methyl-decanoyl-ACP + H+ + Malonyl-[acyl-carrier protein] → 10-methyl-3-oxo-dodecanoyl-ACP + acyl carrier protein + CO2  (cytosol)
   Genes: g.29574.CDS.1811 and g.29574.CDS.1524

55. 10-methyl-3-oxo-dodecanoyl-ACPNADP+ oxidoreductase
   10-methyl-3-oxo-dodecanoyl-ACP + H+ + NADPH ⇌ 10-methyl-3-hydroxy-dodecanoyl-ACP + NADP+  (cytosol)
   Genes: g.29574.CDS.2998 or g.29574.CDS.2307 or g.29574.CDS.1031 or g.29574.CDS.2946 or g.29574.CDS.3018 or g.29574.CDS.204 or g.29574.CDS.1639

56. 10-methyl-3-hydroxy-dodecanoyl-ACP hydro-lyase
   10-methyl-3-hydroxy-dodecanoyl-ACP → 10-methyl-trans-dodec-2-enoyl-ACP + H2O  (cytosol)
   Genes: unknown gene

57. 10mtddec2eACP[c][e]:nad[c]P+ oxidoreductase (A-specific)
   10-methyl-trans-dodec-2-enoyl-ACP + H+ + NADPH → 10-methyl-dodecanoyl-ACP + NADP+  (cytosol)
   Genes: unknown gene

58. 10-methyl-dodecanoyl-ACPmalonyl-[acyl-carrier-protein] C-acyltransferase (decarboxylating)
   10-methyl-dodecanoyl-ACP + H+ + Malonyl-[acyl-carrier protein] → 12-methyl-3-oxo-tetra-decanoyl-ACP + acyl carrier protein + CO2  (cytosol)
   Genes: g.29574.CDS.1811 and g.29574.CDS.1524

59. 12-methyl-3-oxo-tetra-decanoyl-ACPNADP+ oxidoreductase
   12-methyl-3-oxo-tetra-decanoyl-ACP + H+ + NADPH ⇌ 12-methyl-3-hydroxy-tetra-decanoyl-ACP + NADP+  (cytosol)
   Genes: g.29574.CDS.2998 or g.29574.CDS.204 or g.29574.CDS.1639 or g.29574.CDS.3018 or g.29574.CDS.1031 or g.29574.CDS.2946 or g.29574.CDS.2307

60. 12-methyl-3-hydroxy-tetra-decanoyl-ACP hydro-lyase
   12-methyl-3-hydroxy-tetra-decanoyl-ACP → 12-methyl-trans-tetra-dec-2-enoyl-ACP + H2O  (cytosol)
   Genes: unknown gene

61. 12-methyl-trans-tetra-dec-2-enoyl-ACPNAD+ oxidoreductase (A-specific)
   12-methyl-trans-tetra-dec-2-enoyl-ACP + H+ + NADH → 12-methyl-tetra-decanoyl-ACP + NAD+  (cytosol)
   Genes: unknown gene

62. 12-methyl-tetra-decanoyl-ACPmalonyl-[acyl-carrier-protein] C-acyltransferase (decarboxylating)
   12-methyl-tetra-decanoyl-ACP + H+ + Malonyl-[acyl-carrier protein] → 14-methyl-3-oxo-hexa-decanoyl-ACP + acyl carrier protein + CO2  (cytosol)
   Genes: g.29574.CDS.1524 and g.29574.CDS.1811

63. 14-methyl-3-oxo-hexa-decanoyl-ACPNADP+ oxidoreductase
   14-methyl-3-oxo-hexa-decanoyl-ACP + H+ + NADPH ⇌ 14-methyl-3-hydroxy-hexa-decanoyl-ACP + NADP+  (cytosol)
   Genes: g.29574.CDS.2998 or g.29574.CDS.204 or g.29574.CDS.1639 or g.29574.CDS.2946 or g.29574.CDS.1031 or g.29574.CDS.3018 or g.29574.CDS.2307

64. 14-methyl-3-hydroxy-hexa-decanoyl-ACP hydro-lyase
   14-methyl-3-hydroxy-hexa-decanoyl-ACP → 14-methyl-trans-hexa-dec-2-enoyl-ACP + H2O  (cytosol)
   Genes: unknown gene

65. 14mtpalm2eACP[c][e]:nad[c]P+ oxidoreductase (A-specific)
   14-methyl-trans-hexa-dec-2-enoyl-ACP + H+ + NADPH → 14-methyl-hexa-decanoyl-ACP + NADP+  (cytosol)
   Genes: unknown gene

66. 4-methyl-pentanoyl-ACPmalonyl-[acyl-carrier-protein] C-acyltransferase (decarboxylating)
   4-methyl-pentanoyl-ACP + H+ + Malonyl-[acyl-carrier protein] → 6-methyl-3-oxo-heptanoyl-ACP + acyl carrier protein + CO2  (cytosol)
   Genes: g.29574.CDS.1811 and g.29574.CDS.1524

67. 6-methyl-3-oxo-heptanoyl-ACPNADP+ oxidoreductase
   6-methyl-3-oxo-heptanoyl-ACP + H+ + NADPH ⇌ 6-methyl-3-hydroxy-heptanoyl-ACP + NADP+  (cytosol)
   Genes: g.29574.CDS.2307 or g.29574.CDS.3018 or g.29574.CDS.1031 or g.29574.CDS.2946 or g.29574.CDS.204 or g.29574.CDS.1639 or g.29574.CDS.2998

68. 3-oxoacyl-[acyl-carrier-protein] synthase (n-C6:0), EC 2.3.1.86
   Butyryl-ACP (n-C4:0ACP) + H+ + Malonyl-[acyl-carrier protein] → 3-Oxohexanoyl-[acyl-carrier protein] + acyl carrier protein + CO2  (cytosol)
   Genes: g.29574.CDS.1524 and g.29574.CDS.1811

69. 3-oxoacyl-[acyl-carrier-protein] reductase (n-C6:0), EC 1.1.1.100, 2.3.1.-, 2.3.1.85
   3-Oxohexanoyl-[acyl-carrier protein] + H+ + NADPH ⇌ (R)-3-Hydroxyhexanoyl-[acyl-carrier protein] + NADP+  (cytosol)
   Genes: g.29574.CDS.2307 or g.29574.CDS.1639 or g.29574.CDS.204 or g.29574.CDS.1031 or g.29574.CDS.3018 or g.29574.CDS.2946 or g.29574.CDS.2998

70. 6-methyl-heptanoyl-ACPmalonyl-[acyl-carrier-protein] C-acyltransferase (decarboxylating)
   6-methyl-heptanoyl-ACP + H+ + Malonyl-[acyl-carrier protein] → 8-methyl-3-oxo-nonanoyl-ACP + acyl carrier protein + CO2  (cytosol)
   Genes: g.29574.CDS.1811 and g.29574.CDS.1524

71. 8-methyl-3-oxo-nonanoyl-ACPNADP+ oxidoreductase
   8-methyl-3-oxo-nonanoyl-ACP + H+ + NADPH ⇌ 8-methyl-3-hydroxy-nonanoyl-ACP + NADP+  (cytosol)
   Genes: g.29574.CDS.1031 or g.29574.CDS.2946 or g.29574.CDS.3018 or g.29574.CDS.204 or g.29574.CDS.1639 or g.29574.CDS.2307 or g.29574.CDS.2998

72. 3-oxoacyl-[acyl-carrier-protein] synthase (n-C8:0), EC 2.3.1.86
   H+ + Hexanoyl-ACP (n-C6:0ACP) + Malonyl-[acyl-carrier protein] → 3-Oxooctanoyl-[acyl-carrier protein] + acyl carrier protein + CO2  (cytosol)
   Genes: g.29574.CDS.1811 and g.29574.CDS.1524

73. 3-oxoacyl-[acyl-carrier-protein] reductase (n-C8:0), EC 1.1.1.100, 2.3.1.-, 2.3.1.85
   3-Oxooctanoyl-[acyl-carrier protein] + H+ + NADPH ⇌ (R)-3-Hydroxyoctanoyl-[acyl-carrier protein] + NADP+  (cytosol)
   Genes: g.29574.CDS.1639 or g.29574.CDS.204 or g.29574.CDS.3018 or g.29574.CDS.1031 or g.29574.CDS.2946 or g.29574.CDS.2307 or g.29574.CDS.2998

74. 8-methyl-nonanoyl-ACPmalonyl-[acyl-carrier-protein] C-acyltransferase (decarboxylating)
   8-methyl-nonanoyl-ACP + H+ + Malonyl-[acyl-carrier protein] → 10-methyl-3-oxo-undecanoyl-ACP + acyl carrier protein + CO2  (cytosol)
   Genes: g.29574.CDS.1811 and g.29574.CDS.1524

75. 10-methyl-3-oxo-undecanoyl-ACPNADP+ oxidoreductase
   10-methyl-3-oxo-undecanoyl-ACP + H+ + NADPH ⇌ 10-methyl-3-hydroxy-undecanoyl-ACP + NADP+  (cytosol)
   Genes: g.29574.CDS.2998 or g.29574.CDS.1031 or g.29574.CDS.3018 or g.29574.CDS.2946 or g.29574.CDS.1639 or g.29574.CDS.204 or g.29574.CDS.2307

76. enoyl-[acyl-carrier-protein] reductase (NADH) (n-C12:1), EC 1.3.1.9
   H+ + NADH + trans-3-cis-5-dodecenoyl-[acyl-carrier protein] → cis-dodec-5-enoyl-[acyl-carrier protein] (n-C12:1) + NAD+  (cytosol)

77. enoyl-[acyl-carrier-protein] reductase (NADH) (n-C16:1), EC 1.3.1.9
   H+ + NADH + trans-3-cis-9-palmitoleoyl-[acyl-carrier protein] → cis-hexadec-9-enoyl-[acyl-carrier protein] (n-C16:1) + NAD+  (cytosol)

78. enoyl-[acyl-carrier-protein] reductase (NADH) (n-C18:1), EC 1.3.1.9
   H+ + NADH + trans-3-cis-11-vacceoyl-[acyl-carrier protein] → NAD+ + cis-octadec-11-enoyl-[acyl-carrier protein] (n-C18:1)  (cytosol)

79. 3-hydroxyacyl-CoA dehydratase (3-hydroxyisobutyryl-CoA), EC 4.2.1.17
   2-Methylprop-2-enoyl-CoA + H2O → (S)-3-Hydroxyisobutyryl-CoA  (cytosol)
   Genes: g.29574.CDS.2619

80. 3-hydroxyacyl-CoA ((R)-3-hydroxybutanoyl-CoA)
   (R)-3-hydroxybutanoyl-CoA(4-) ⇌ crotonoyl-CoA(4-) + H2O  (cytosol)
   Genes: g.29574.CDS.808 or g.29574.CDS.2451

81. 3-hydroxyacyl-CoA dehydratase (3-hydroxybutanoyl-CoA), EC 4.2.1.150, 4.2.1.17, 4.2.1.55
   (S)-3-hydroxybutanoyl-CoA(4-) ⇌ crotonoyl-CoA(4-) + H2O  (cytosol)
   Genes: g.29574.CDS.2619

82. 2-Methylprop-2-enoyl-CoA (2-Methylbut-2-enoyl-CoA)
   2-methylcrotonoyl-CoA(4-) + H2O ⇌ (2S,3S)-3-hydroxy-2-methylbutanoyl-CoA(4-)  (cytosol)
   Genes: g.29574.CDS.2619

83. 3-hydroxyacyl-CoA dehydrogenase (2-Methylacetoacetyl-CoA), EC 1.1.1.178, 1.1.1.35
   (2S,3S)-3-hydroxy-2-methylbutanoyl-CoA(4-) + NAD+ ⇌ 2-methylacetoacetyl-CoA(4-) + H+ + NADH  (cytosol)
   Genes: (unknown gene and (g.29574.CDS.138 or g.29574.CDS.2282)) or (g.29574.CDS.2282 or g.29574.CDS.138)

84. fatty-acid--CoA ligase (tetradecanoate)
   ATP + CoA + tetradecanoate (n-C14:0) ⇌ AMP + Diphosphate + Tetradecanoyl-CoA (n-C14:0CoA)  (cytosol)
   Genes: g.29574.CDS.2241

85. fatty-acid--CoA ligase (hexadecanoate), EC 6.2.1.3
   ATP + CoA + Hexadecanoate (n-C16:0) ⇌ AMP + Palmitoyl-CoA (n-C16:0CoA) + Diphosphate  (cytosol)
   Genes: g.29574.CDS.2241

86. Fatty-Acid- Coenzyme A Ligase (Hexadecenoate)
   ATP + CoA + Hexadecenoate (n-C16:1) ⇌ AMP + Hexadecenoyl-CoA (n-C16:1CoA) + Diphosphate  (cytosol)
   Genes: g.29574.CDS.2241

87. fatty-acid--CoA ligase (octadecanoate), EC 6.2.1.3
   ATP + CoA + octadecanoate (n-C18:0) ⇌ AMP + Diphosphate + Stearoyl-CoA (n-C18:0CoA)  (cytosol)
   Genes: g.29574.CDS.2241

88. fatty-acid--CoA ligase (octadecenoate)
   ATP + CoA + octadecenoate (n-C18:1) ⇌ AMP + Octadecenoyl-CoA (n-C18:1CoA) + Diphosphate  (cytosol)
   Genes: g.29574.CDS.2241

89. fatty-acid--CoA ligase (ANTEISO15)
   ATP + CoA + Fatty acid (Anteiso-C15:0) ⇌ fa4coa,Anteiso-C15:0 CoA Anteisopentadecanoyl-CoA + AMP + Diphosphate  (cytosol)
   Genes: g.29574.CDS.2241

90. fatty-acid--CoA ligase (ANTEISO17)
   ATP + CoA + Fatty acid (Anteiso-C17:0) ⇌ fa12coa,Anteiso-C17:0 CoA Anteisoheptadecanoyl-CoA + AMP + Diphosphate  (cytosol)
   Genes: g.29574.CDS.2241

91. fatty-acid--CoA ligase (ISO14)
   ATP + CoA + Fatty acid (Iso-C14:0) ⇌ AMP + fa1coa,Iso-C14:0 CoA Isotetradecanoyl-CoA + Diphosphate  (cytosol)
   Genes: g.29574.CDS.2241

92. fatty-acid--CoA ligase (ISO15)
   ATP + CoA + Fatty acid (Iso-C15:0) ⇌ AMP + fa3coa,Iso-C15:0 CoA Isopentadecanoyl-CoA + Diphosphate  (cytosol)
   Genes: g.29574.CDS.2241

93. fatty-acid--CoA ligase (ISO16)
   ATP + CoA + Fatty acid (iso-C16:0) ⇌ AMP + fa6coa,Iso-C16:0 CoA Isohexadecanoyl-CoA + Diphosphate  (cytosol)
   Genes: g.29574.CDS.2241

94. fatty-acid--CoA ligase (ISO17)
   ATP + CoA + Fatty acid (Iso-C17:0) ⇌ AMP + fa11coa, Iso-C17:0 CoA Isoheptadecanoyl-CoA + Diphosphate  (cytosol)
   Genes: g.29574.CDS.2241

95. 3-hydroxyacyl-CoA dehydrogenase (acetoacetyl-CoA), EC 1.1.1.35
   Acetoacetyl-CoA + H+ + NADH ⇌ (S)-3-hydroxybutanoyl-CoA(4-) + NAD+  (cytosol)
   Genes: ((g.29574.CDS.138 or g.29574.CDS.2282) and unknown gene) or (g.29574.CDS.2282 or g.29574.CDS.138)

96. 3-hydroxyacyl-CoA dehydrogenase (3-oxohexanoyl-CoA), EC 1.1.1.211, 1.1.1.35
   3-Oxohexanoyl-CoA + H+ + NADH ⇌ (S)-3-Hydroxyhexanoyl-CoA + NAD+  (cytosol)
   Genes: (unknown gene and (g.29574.CDS.138 or g.29574.CDS.2282)) or (g.29574.CDS.2282 or g.29574.CDS.138)

97. 3-hydroxyacyl-CoA dehydrogenase (3-oxooctanoyl-CoA), EC 1.1.1.211, 1.1.1.35
   3-Oxooctanoyl-CoA + H+ + NADH ⇌ (S)-3-Hydroxyoctanoyl-CoA + NAD+  (cytosol)
   Genes: (unknown gene and (g.29574.CDS.138 or g.29574.CDS.2282)) or (g.29574.CDS.138 or g.29574.CDS.2282)

98. 3-hydroxyacyl-CoA dehydratase (3-hydroxyoctanoyl-CoA), EC 4.2.1.17, 4.2.1.74
   (S)-3-Hydroxyoctanoyl-CoA ⇌ H2O + trans-Oct-2-enoyl-CoA  (cytosol)
   Genes: g.29574.CDS.2619

99. 3-hydroxyacyl-CoA dehydrogenase (3-oxodecanoyl-CoA), EC 1.1.1.211, 1.1.1.35
   3-Oxodecanoyl-CoA + H+ + NADH ⇌ (S)-3-Hydroxydecanoyl-CoA + NAD+  (cytosol)
   Genes: ((g.29574.CDS.2282 or g.29574.CDS.138) and unknown gene) or (g.29574.CDS.138 or g.29574.CDS.2282)

100. 3-hydroxyacyl-CoA dehydratase (3-hydroxydecanoyl-CoA), EC 4.2.1.17, 4.2.1.74
   (S)-3-Hydroxydecanoyl-CoA ⇌ trans-Dec-2-enoyl-CoA + H2O  (cytosol)
   Genes: g.29574.CDS.2619

101. 3-hydroxyacyl-CoA dehydrogenase (3-oxododecanoyl-CoA), EC 1.1.1.211, 1.1.1.35
   3-Oxododecanoyl-CoA + H+ + NADH ⇌ (S)-3-Hydroxydodecanoyl-CoA + NAD+  (cytosol)
   Genes: ((g.29574.CDS.2282 or g.29574.CDS.138) and unknown gene) or (g.29574.CDS.138 or g.29574.CDS.2282)

102. 3-hydroxyacyl-CoA dehydratase (3-hydroxydodecanoyl-CoA), EC 4.2.1.17, 4.2.1.74
   (S)-3-Hydroxydodecanoyl-CoA ⇌ trans-Dodec-2-enoyl-CoA + H2O  (cytosol)
   Genes: g.29574.CDS.2619

103. 3-hydroxyacyl-CoA dehydrogenase (3-oxotetradecanoyl-CoA), EC 1.1.1.211, 1.1.1.35
   3-Oxotetradecanoyl-CoA + H+ + NADH ⇌ (S)-3-Hydroxytetradecanoyl-CoA + NAD+  (cytosol)
   Genes: (unknown gene and (g.29574.CDS.2282 or g.29574.CDS.138)) or (g.29574.CDS.2282 or g.29574.CDS.138)

104. 3-hydroxyacyl-CoA dehydratase (3-hydroxytetradecanoyl-CoA), EC 4.2.1.17, 4.2.1.74
   (S)-3-Hydroxytetradecanoyl-CoA ⇌ H2O + trans-Tetradec-2-enoyl-CoA  (cytosol)
   Genes: g.29574.CDS.2619

105. 3-hydroxyacyl-CoA dehydrogenase (3-oxohexadecanoyl-CoA), EC 1.1.1.211, 1.1.1.35
   3-oxopalmitoyl-CoA(4-) + H+ + NADH ⇌ (S)-3-Hydroxyhexadecanoyl-CoA + NAD+  (cytosol)
   Genes: ((g.29574.CDS.138 or g.29574.CDS.2282) and unknown gene) or (g.29574.CDS.138 or g.29574.CDS.2282)

106. 3-hydroxyacyl-CoA dehydratase (3-hydroxyhexadecanoyl-CoA), EC 4.2.1.17, 4.2.1.74
   (S)-3-Hydroxyhexadecanoyl-CoA ⇌ H2O + trans-Hexadec-2-enoyl-CoA  (cytosol)
   Genes: g.29574.CDS.2619

107. 3-hydroxyadipyl-CoA dehydrogenase (NADH), EC 1.1.1.157, 1.1.1.35
   (3S)-3-Hydroxyadipyl-CoA + NAD+ → H+ + NADH + 3-Oxoadipyl-CoA  (cytosol)
   Genes: ((g.29574.CDS.138 or g.29574.CDS.2282) and unknown gene) or (g.29574.CDS.2282 or g.29574.CDS.138)

108. beta-ketoacyl-ACP synthase, EC 2.3.1.-, 2.3.1.179, 2.3.1.180
   Acetyl-ACP + H+ + Malonyl-[acyl-carrier protein] → acyl carrier protein + Acetoacetyl-ACP + CO2  (cytosol)
   Genes: g.29574.CDS.1811 and g.29574.CDS.1524

109. 3-oxoacyl-[acyl-carrier-protein] reductase (n-C4:0), EC 1.1.1.100
   Acetoacetyl-ACP + H+ + NADPH ⇌ (3R)-3-Hydroxyacyl-[acyl-carrier protein] + NADP+  (cytosol)
   Genes: g.29574.CDS.2307 or g.29574.CDS.1639 or g.29574.CDS.204 or g.29574.CDS.1031 or g.29574.CDS.2946 or g.29574.CDS.3018 or g.29574.CDS.2998

110. 3-hydroxy-palmetoyl-ACP synthesis
   2 H+ + Malonyl-[acyl-carrier protein] + Myristoyl-ACP (n-C14:0ACP) + NADPH → R-3-hydroxypalmitoyl-[acyl-carrier protein] + acyl carrier protein + CO2 + NADP+  (cytosol)

Genes: g.29574.CDS.1639, g.29574.CDS.204, g.29574.CDS.3018, g.29574.CDS.1031, g.29574.CDS.2946, g.29574.CDS.2307, g.29574.CDS.2998, g.29574.CDS.1524, g.29574.CDS.1811, g.29574.CDS.2619, g.29574.CDS.808, g.29574.CDS.2451, g.29574.CDS.2241, g.29574.CDS.138, g.29574.CDS.2282